A KEGG organism pathway
Organism: Providencia zhejiangensis (Prokaryotes > Bacteria > Enterobacteria > Providencia)
The steps and any description are KEGG's general ones. This genome's genes are matched to them by orthology.
Only part of this genome's gene assignments is listed here.

Reaction sequence 1 (genes listed for only part of it):
(1) Sulfate => Adenylyl sulfate. ATP + Sulfate <=> Diphosphate + Adenylyl sulfate (R00529, EC 2.7.7.4). Catalysed by sulfate adenylyltransferase subunit 1: cysN (ACE2AM_05040); sulfate adenylyltransferase subunit 2: cysD (ACE2AM_05035).
(2) Adenylyl sulfate => 3'-Phosphoadenylyl sulfate. ATP + Adenylyl sulfate <=> ADP + 3'-Phosphoadenylyl sulfate (R00509, EC 2.7.1.25). Catalysed by adenylylsulfate kinase: cysC (ACE2AM_05045).
(3) 3'-Phosphoadenylyl sulfate => Sulfite. Reaction R02021.
(4) Sulfite => Hydrogen sulfide. Hydrogen sulfide + 3 NADP+ + 3 H2O <=> Sulfite + 3 NADPH + 3 H+ (R00858, EC 1.8.1.2). Catalysed by sulfite reductase (NADPH) flavoprotein alpha-component: cysJ (ACE2AM_04990); sulfite reductase (NADPH) hemoprotein beta-component: cysI (ACE2AM_04995).

Further reactions:
Hydrogen sulfide => L-Cysteine. O-Acetyl-L-serine + Hydrogen sulfide <=> L-Cysteine + Acetate (R00897, EC 2.5.1.47). Catalysed by cysteine synthase: cysK (ACE2AM_07470).
Links Tetrathionate and Thiosulfate. Tetrathionate + 2 e- <=> 2 Thiosulfate (R10150). Catalysed by tetrathionate reductase subunit A: ttrA (ACE2AM_12870); tetrathionate reductase subunit B: ttrB (ACE2AM_12880); tetrathionate reductase subunit C: ttrC (ACE2AM_12875).

The pathway described above: Sulfur cycle - Providencia zhejiangensis
KEGG pathway pzn01320
Class: Pathway map

Modules complete in this genome:
Cysteine biosynthesis, serine => cysteine (M00021)
Assimilatory sulfate reduction, sulfate => H2S (M00176)
